# Carbon metabolism - Limnospira indica
KEGG pathway lix01200
Organism: Limnospira indica (Prokaryotes > Bacteria > Cyanobacteriota > Limnospira)
The steps and any description are KEGG's general ones. This genome's genes are matched to them by orthology.
Only part of this genome's gene assignments is listed here.
Class: Pathway map

[Glycolysis, core module involving three-carbon compounds (module M00002, complete in this genome)]
Step 1: Glycerone phosphate <=> D-Glyceraldehyde 3-phosphate. Reaction R01015.
Step 2: D-Glyceraldehyde 3-phosphate <=> 3-Phospho-D-glyceroyl phosphate. D-Glyceraldehyde 3-phosphate + Orthophosphate + NAD+ <=> 3-Phospho-D-glyceroyl phosphate + NADH + H+ (R01061, EC 1.2.1.12). Catalysed by glyceraldehyde 3-phosphate dehydrogenase (phosphorylating): gap (H2674_06455).
Step 3: 3-Phospho-D-glyceroyl phosphate <=> 3-Phospho-D-glycerate. Reaction R01512.
Step 4: 3-Phospho-D-glycerate <=> 2-Phospho-D-glycerate. 2-Phospho-D-glycerate <=> 3-Phospho-D-glycerate (R01518, EC 5.4.2.12). Catalysed by 2,3-bisphosphoglycerate-independent phosphoglycerate mutase: H2674_13070.
Step 5: 2-Phospho-D-glycerate <=> Phosphoenolpyruvate. 2-Phospho-D-glycerate <=> Phosphoenolpyruvate + H2O (R00658, EC 4.2.1.11). Catalysed by enolase 1/2/3: eno (H2674_05015).
Step 6: Phosphoenolpyruvate => Pyruvate. ATP + Pyruvate <=> ADP + Phosphoenolpyruvate (R00200, EC 2.7.1.40). Catalysed by pyruvate kinase: pyk (H2674_02455), pyk (H2674_12250).

[Glycine cleavage system (module M00621, complete in this genome)]
Step 1: Glycine + Lipoylprotein <=> [Protein]-S8-aminomethyldihydrolipoyllysine + CO2 (R03425, EC 1.4.4.2). Catalysed by glycine cleavage system P protein (glycine dehydrogenase): gcvP (H2674_26545).
Step 2: [Protein]-S8-aminomethyldihydrolipoyllysine + Tetrahydrofolate <=> Dihydrolipoylprotein + 5,10-Methylenetetrahydrofolate + Ammonia (R04125, EC 2.1.2.10). Catalysed by glycine cleavage system T protein (aminomethyltransferase): gcvT (H2674_01580).
Step 3: Dihydrolipoylprotein => Lipoylprotein. Dihydrolipoylprotein + NAD+ <=> Lipoylprotein + NADH + H+ (R03815, EC 1.8.1.4). Catalysed by dihydrolipoyl dehydrogenase: lpdA (H2674_14525).
Step 4: From the substrate of step 2: Glycine + Tetrahydrofolate => Ammonia + 5,10-Methylenetetrahydrofolate. Glycine + Tetrahydrofolate + NAD+ <=> 5,10-Methylenetetrahydrofolate + Ammonia + CO2 + NADH + H+ (R01221, EC 1.4.1.27). Catalysed by glycine cleavage system P protein (glycine dehydrogenase): gcvP; dihydrolipoyl dehydrogenase: lpdA; glycine cleavage system T protein (aminomethyltransferase): gcvT; glycine cleavage system H protein: gcvH (H2674_04340).

[Pentose phosphate pathway, non-oxidative phase, fructose-6P => ribose-5P (module M00007, complete in this genome)]
Step 1: D-Fructose 6-phosphate + D-Glyceraldehyde 3-phosphate <=> D-Erythrose 4-phosphate + D-Xylulose 5-phosphate (R01067, EC 2.2.1.1). Catalysed by transketolase: tkt (H2674_04480).
Step 2: D-Erythrose 4-phosphate + D-Fructose 6-phosphate <=> Sedoheptulose 7-phosphate + D-Glyceraldehyde 3-phosphate. Reaction R08575.
Step 3: Sedoheptulose 7-phosphate + D-Glyceraldehyde 3-phosphate <=> D-Ribose 5-phosphate + D-Xylulose 5-phosphate (R01641, EC 2.2.1.1). Catalysed by transketolase: tkt.
Step 4: D-Xylulose 5-phosphate <=> D-Ribulose 5-phosphate. Reaction R01529.
Step 5: D-Ribulose 5-phosphate <=> D-Ribose 5-phosphate. D-Ribose 5-phosphate <=> D-Ribulose 5-phosphate (R01056, EC 5.3.1.6). Catalysed by ribose 5-phosphate isomerase A: rpiA (H2674_03255).

[Pyruvate oxidation, pyruvate => acetyl-CoA (module M00307, complete in this genome)]
Step 1: Pyruvate + Thiamin diphosphate => 2-(alpha-Hydroxyethyl)thiamine diphosphate. Pyruvate + Thiamin diphosphate <=> 2-(alpha-Hydroxyethyl)thiamine diphosphate + CO2 (R00014, EC 1.2.4.1). Catalysed by pyruvate dehydrogenase E1 component subunit alpha: pdhA (H2674_20650).
Step 2: 2-(alpha-Hydroxyethyl)thiamine diphosphate + Enzyme N6-(lipoyl)lysine <=> [Dihydrolipoyllysine-residue acetyltransferase] S-acetyldihydrolipoyllysine + Thiamin diphosphate (R03270, EC 1.2.4.1). Catalysed by pyruvate dehydrogenase E1 component subunit alpha: pdhA.
Step 3: [Dihydrolipoyllysine-residue acetyltransferase] S-acetyldihydrolipoyllysine => Acetyl-CoA + Enzyme N6-(dihydrolipoyl)lysine. Reaction R02569.
Alternative to steps 1-3: Pyruvate => Acetyl-CoA. Pyruvate + CoA + NAD+ <=> Acetyl-CoA + CO2 + NADH + H+ (R00209, EC 1.2.1.104). Catalysed by pyruvate dehydrogenase E1 component subunit alpha: pdhA; dihydrolipoyl dehydrogenase: lpdA. Alternatively: 2 Reduced ferredoxin + Acetyl-CoA + CO2 + 2 H+ <=> 2 Oxidized ferredoxin + Pyruvate + CoA (R01196, EC 1.2.7.1). Catalysed by pyruvate-ferredoxin/flavodoxin oxidoreductase: nifJ (H2674_20070). Alternatively: Pyruvate + CoA + Oxidized flavodoxin <=> Acetyl-CoA + CO2 + Reduced flavodoxin (R10866, EC 1.2.8.1). Catalysed by pyruvate-ferredoxin/flavodoxin oxidoreductase: nifJ.
Step 4: Enzyme N6-(dihydrolipoyl)lysine => Enzyme N6-(lipoyl)lysine. Enzyme N6-(dihydrolipoyl)lysine + NAD+ <=> Enzyme N6-(lipoyl)lysine + NADH + H+ (R07618, EC 1.8.1.4). Catalysed by dihydrolipoyl dehydrogenase: lpdA.

[Phosphate acetyltransferase-acetate kinase pathway, acetyl-CoA => acetate (module M00579, complete in this genome)]
Step 1: Acetyl-CoA <=> Acetyl phosphate. Acetyl-CoA + Orthophosphate <=> CoA + Acetyl phosphate (R00230, EC 2.3.1.8). Catalysed by phosphate acetyltransferase: pta (H2674_02050).
Step 2: Acetyl phosphate <=> Acetate. ATP + Acetate <=> ADP + Acetyl phosphate (R00315, EC 2.7.2.1). Catalysed by acetate kinase: H2674_20645.

[CAM (Crassulacean acid metabolism), dark (module M00168, complete in this genome)]
Step 1: Phosphoenolpyruvate + CO2 => Oxaloacetate. Orthophosphate + Oxaloacetate <=> H2O + Phosphoenolpyruvate + CO2 (R00345, EC 4.1.1.31). Catalysed by phosphoenolpyruvate carboxylase: ppc (H2674_01405).
Step 2: Oxaloacetate <=> (S)-Malate. (S)-Malate + NAD+ <=> Oxaloacetate + NADH + H+ (R00342, EC 1.1.1.37). Catalysed by malate dehydrogenase: mdh (H2674_13040).

[Reductive pentose phosphate cycle (Calvin cycle) (module M00165, partly present)]
Step 1: CO2 + D-Ribulose 1,5-bisphosphate => 3-Phospho-D-glycerate. Reaction R00024.
Step 2: 3-Phospho-D-glycerate <=> 3-Phospho-D-glyceroyl phosphate. Reaction R01512.
Step 3: 3-Phospho-D-glyceroyl phosphate <=> D-Glyceraldehyde 3-phosphate. Reaction R01061 (gap), as in step 2 of module M00002.
Step 4: D-Glyceraldehyde 3-phosphate <=> Glycerone phosphate. Reaction R01015.
Step 5: D-Glyceraldehyde 3-phosphate + Glycerone phosphate <=> D-Fructose 1,6-bisphosphate. D-Fructose 1,6-bisphosphate <=> Glycerone phosphate + D-Glyceraldehyde 3-phosphate (R01068, EC 4.1.2.13). Catalysed by fructose-bisphosphate aldolase, class II: fba (H2674_20380).
Step 6: D-Fructose 1,6-bisphosphate => D-Fructose 6-phosphate. D-Fructose 1,6-bisphosphate + H2O <=> D-Fructose 6-phosphate + Orthophosphate (R00762, EC 3.1.3.11). Catalysed by fructose-1,6-bisphosphatase I: fbp (H2674_27280); fructose-1,6-bisphosphatase II / sedoheptulose-1,7-bisphosphatase: glpX (H2674_03505).
Step 7: D-Fructose 6-phosphate + D-Glyceraldehyde 3-phosphate <=> D-Erythrose 4-phosphate + D-Xylulose 5-phosphate. Reaction R01067 (tkt), as in step 1 of module M00007.
Step 8: D-Erythrose 4-phosphate + Glycerone phosphate => Sedoheptulose 1,7-bisphosphate. Sedoheptulose 1,7-bisphosphate <=> Glycerone phosphate + D-Erythrose 4-phosphate (R01829, EC 4.1.2.13). Catalysed by fructose-bisphosphate aldolase, class II: fba.
Step 9: From the product of step 7: D-Erythrose 4-phosphate + D-Fructose 6-phosphate <=> Sedoheptulose 7-phosphate + D-Glyceraldehyde 3-phosphate. Reaction R08575.
Step 10: From the product of step 8: Sedoheptulose 1,7-bisphosphate => Sedoheptulose 7-phosphate. Sedoheptulose 1,7-bisphosphate + H2O <=> Sedoheptulose 7-phosphate + Orthophosphate (R01845, EC 3.1.3.11, 3.1.3.37). Catalysed by fructose-1,6-bisphosphatase II / sedoheptulose-1,7-bisphosphatase: glpX.
Step 11: Sedoheptulose 7-phosphate + D-Glyceraldehyde 3-phosphate <=> D-Ribose 5-phosphate + D-Xylulose 5-phosphate. Reaction R01641 (tkt), as in step 3 of module M00007.
Step 12: D-Ribose 5-phosphate <=> D-Ribulose 5-phosphate. Reaction R01056 (rpiA), as in step 5 of module M00007.
Step 13: From the product of step 11: D-Xylulose 5-phosphate <=> D-Ribulose 5-phosphate. Reaction R01529.
Step 14: D-Ribulose 5-phosphate => D-Ribulose 1,5-bisphosphate. Reaction R01523.

[Pentose phosphate pathway (Pentose phosphate cycle) (module M00004, partly present)]
Step 1: beta-D-Glucose 6-phosphate => D-Glucono-1,5-lactone 6-phosphate. Reaction R02736 or R10907.
Step 2: D-Glucono-1,5-lactone 6-phosphate => 6-Phospho-D-gluconate. D-Glucono-1,5-lactone 6-phosphate + H2O <=> 6-Phospho-D-gluconate (R02035, EC 3.1.1.31). Catalysed by 6-phosphogluconolactonase: pgl (H2674_21475).
Step 3: 6-Phospho-D-gluconate => D-Ribulose 5-phosphate. 6-Phospho-D-gluconate + NADP+ <=> D-Ribulose 5-phosphate + CO2 + NADPH + H+ (R01528, EC 1.1.1.44). Catalysed by 6-phosphogluconate dehydrogenase: gnd (H2674_10000). Alternatively: 6-Phospho-D-gluconate + NAD+ <=> D-Ribulose 5-phosphate + CO2 + NADH + H+ (R10221, EC 1.1.1.343). Catalysed by 6-phosphogluconate dehydrogenase: gnd.
Step 4: D-Ribulose 5-phosphate <=> D-Xylulose 5-phosphate. Reaction R01529.
Step 5: From the product of step 3: D-Ribulose 5-phosphate <=> D-Ribose 5-phosphate. Reaction R01056 (rpiA), as in step 5 of module M00007.
Step 6: D-Ribose 5-phosphate + D-Xylulose 5-phosphate <=> Sedoheptulose 7-phosphate + D-Glyceraldehyde 3-phosphate. Reaction R01641 (tkt), as in step 3 of module M00007.
Step 7: Sedoheptulose 7-phosphate + D-Glyceraldehyde 3-phosphate <=> D-Erythrose 4-phosphate + D-Fructose 6-phosphate. Reaction R08575.
Step 8: D-Erythrose 4-phosphate + D-Xylulose 5-phosphate <=> D-Fructose 6-phosphate + D-Glyceraldehyde 3-phosphate. Reaction R01067 (tkt), as in step 1 of module M00007.
Step 9: D-Fructose 6-phosphate <=> alpha-D-Glucose 6-phosphate. Reaction R13199.
Step 10: alpha-D-Glucose 6-phosphate => beta-D-Glucose 6-phosphate. Reaction R02739.

[Further reactions]
Acetyl-CoA => Malonyl-CoA. ATP + Acetyl-CoA + HCO3- <=> ADP + Orthophosphate + Malonyl-CoA (R00742, EC 6.4.1.2). Catalysed by acetyl-CoA carboxylase, biotin carboxylase subunit: accC (H2674_16225); acetyl-CoA carboxylase carboxyl transferase subunit beta: accD (H2674_21145); acetyl-CoA carboxylase biotin carboxyl carrier protein: accB (H2674_15705).
Fumarate <=> (S)-Malate. (S)-Malate <=> Fumarate + H2O (R01082, EC 4.2.1.2). Catalysed by fumarate hydratase, class II: fumC (H2674_13110).
D-Glycerate => 3-Phospho-D-glycerate. ATP + D-Glycerate <=> ADP + 3-Phospho-D-glycerate (R01514, EC 2.7.1.31). Catalysed by D-glycerate 3-kinase: H2674_14100.
Acetate => Acetyl-CoA. ATP + Acetate + CoA <=> AMP + Diphosphate + Acetyl-CoA (R00235, EC 6.2.1.1). Catalysed by acetyl-CoA synthetase: acs (H2674_21180).
10-Formyltetrahydrofolate => 5,10-Methenyltetrahydrofolate. 5,10-Methenyltetrahydrofolate + H2O <=> 10-Formyltetrahydrofolate + H+ (R01655, EC 3.5.4.9). Catalysed by methylenetetrahydrofolate dehydrogenase (NADP+) / methenyltetrahydrofolate cyclohydrolase: folD (H2674_09700).
5,10-Methenyltetrahydrofolate => 5,10-Methylenetetrahydrofolate. 5,10-Methylenetetrahydrofolate + NADP+ <=> 5,10-Methenyltetrahydrofolate + NADPH (R01220, EC 1.5.1.5). Catalysed by methylenetetrahydrofolate dehydrogenase (NADP+) / methenyltetrahydrofolate cyclohydrolase: folD.
Oxaloacetate => Phosphoenolpyruvate. ATP + Oxaloacetate <=> ADP + Phosphoenolpyruvate + CO2 (R00341, EC 4.1.1.49). Catalysed by phosphoenolpyruvate carboxykinase (ATP): pckA (H2674_06110).
Citrate <=> Isocitrate (R01324, EC 4.2.1.3). Catalysed by aconitate hydratase 2 / 2-methylisocitrate dehydratase: acnB (H2674_14605).
(Z)-But-2-ene-1,2,3-tricarboxylate <=> (2S,3R)-3-Hydroxybutane-1,2,3-tricarboxylate. (2S,3R)-3-Hydroxybutane-1,2,3-tricarboxylate <=> (Z)-But-2-ene-1,2,3-tricarboxylate + H2O (R04425, EC 4.2.1.99). Catalysed by aconitate hydratase 2 / 2-methylisocitrate dehydratase: acnB.
2-Oxoglutarate => Succinyl-CoA. 2-Oxoglutarate + CoA + NAD+ <=> Succinyl-CoA + CO2 + NADH + H+ (R08549, EC 1.2.1.105). Catalysed by dihydrolipoyl dehydrogenase: lpdA.
L-Serine => Ammonia + Pyruvate. L-Serine <=> Pyruvate + Ammonia (R00220, EC 4.3.1.19). Catalysed by threonine dehydratase: ilvA (H2674_19510).

[Modules complete in this genome]
Citrate cycle, first carbon oxidation, oxaloacetate => 2-oxoglutarate (M00010)
Glycolysis, core module involving three-carbon compounds (M00002)
Glycolysis (Embden-Meyerhof pathway), glucose => pyruvate (M00001)
Pentose phosphate pathway, non-oxidative phase, fructose-6P => ribose-5P (M00007)
Glycine cleavage system (M00621)
Phosphate acetyltransferase-acetate kinase pathway, acetyl-CoA => acetate (M00579)
CAM (Crassulacean acid metabolism), dark (M00168)
Pyruvate oxidation, pyruvate => acetyl-CoA (M00307)
